Fatty acid degradation in Burkholderia cenocepacia (strain AU 1054)
Subsystem of Path2Models BMID000000141218, a genome-scale metabolic model of Burkholderia cenocepacia (strain AU 1054). It holds 36 reactions and 95 genes.
The model assigns no subsystems; reactions are grouped by the KEGG pathway of their KEGG reaction, so a group may be only a fragment of its pathway. Arrows are two-way because the pipeline did not curate directions.

1. (S)-3-Hydroxybutanoyl-CoA hydro-lyase (MNXR1863_i), EC 4.2.1.-, 4.2.1.116, 4.2.1.17, 4.2.1.55
   H2O + crotonoyl-CoA(4-) <=> (S)-3-hydroxybutanoyl-CoA(4-)  (intracellular)
   Genes: Bcen_2297 or Bcen_2561 or MetaCyc_GHKX_3484_MONOMER or MetaCyc_GHKX_3915_MONOMER or MetaCyc_GHKX_4363_MONOMER or MetaCyc_GHKX_4985_MONOMER or MetaCyc_GHKX_4988_MONOMER or MetaCyc_GHKX_5429_MONOMER

2. (S)-3-Hydroxybutanoyl-CoA:NAD+ oxidoreductase (MNXR2899_i), EC 1.1.1.157, 1.1.1.211, 1.1.1.35
   H(+) + NADH(2-) + acetoacetyl-CoA(4-) <=> (S)-3-hydroxybutanoyl-CoA(4-) + NAD(+)  (intracellular)
   Genes: Bcen_2108 or Bcen_2265 or Bcen_6173 or Bcen_1552 or Bcen_3317 or Bcen_3838 or Bcen_4736

3. (S)-hydroxyhexanoyl-CoA:NAD+ oxidoreductase (MNXR2901_i), EC 1.1.1.211, 1.1.1.35
   H(+) + NADH(2-) + 3-oxohexanoyl-CoA <=> (S)-3-hydroxyhexanoyl-CoA + NAD(+)  (intracellular)
   Genes: Bcen_2108 or Bcen_2265 or Bcen_6173

4. (S)-Hydroxyhexanoyl-CoA hydro-lyase (MNXR1866_i), EC 4.2.1.-, 4.2.1.17, 4.2.1.74
   H2O + trans-hex-2-enoyl-CoA <=> (S)-3-hydroxyhexanoyl-CoA  (intracellular)
   Genes: Bcen_2297 or Bcen_2561

5. (S)-hydroxyoctanoyl-CoA:NAD+ oxidoreductase (MNXR2902_i), EC 1.1.1.211, 1.1.1.35
   H(+) + NADH(2-) + 3-oxooctanoyl-CoA <=> (S)-3-hydroxyoctanoyl-CoA + NAD(+)  (intracellular)
   Genes: Bcen_2108 or Bcen_2265 or Bcen_6173

6. (S)-Hydroxyoctanoyl-CoA hydro-lyase (MNXR1867_i), EC 4.2.1.17, 4.2.1.74
   H2O + trans-oct-2-enoyl-CoA <=> (S)-3-hydroxyoctanoyl-CoA  (intracellular)
   Genes: Bcen_2297 or Bcen_2561

7. (S)-hydroxydecanoyl-CoA:NAD+ oxidoreductase (MNXR2903_i), EC 1.1.1.211, 1.1.1.35
   H(+) + NADH(2-) + 3-oxodecanoyl-CoA <=> (S)-3-hydroxydecanoyl-CoA + NAD(+)  (intracellular)
   Genes: Bcen_2108 or Bcen_2265 or Bcen_6173

8. (S)-Hydroxydecanoyl-CoA hydro-lyase (MNXR1868_i), EC 4.2.1.17, 4.2.1.74
   H2O + trans-dec-2-enoyl-CoA <=> (S)-3-hydroxydecanoyl-CoA  (intracellular)
   Genes: Bcen_2297 or Bcen_2561 or MetaCyc_GHKX_3484_MONOMER or MetaCyc_GHKX_3915_MONOMER or MetaCyc_GHKX_4363_MONOMER or MetaCyc_GHKX_4985_MONOMER or MetaCyc_GHKX_4988_MONOMER or MetaCyc_GHKX_5429_MONOMER or MetaCyc_GHKX_3203_MONOMER or MetaCyc_GHKX_3483_MONOMER or MetaCyc_GHKX_5300_MONOMER or MetaCyc_GHKX_5431_MONOMER or MetaCyc_GHKX_1111_MONOMER or MetaCyc_GHKX_1655_MONOMER or MetaCyc_GHKX_2152_MONOMER or MetaCyc_GHKX_2344_MONOMER or MetaCyc_GHKX_2615_MONOMER or MetaCyc_GHKX_2618_MONOMER

9. (S)-3-hydroxydodecanoyl-CoA:NAD+ oxidoreductase (MNXR2904_i), EC 1.1.1.211, 1.1.1.35
   H(+) + NADH(2-) + 3-oxolauroyl-CoA <=> (S)-3-hydroxylauroyl-CoA + NAD(+)  (intracellular)
   Genes: Bcen_2108 or Bcen_2265 or Bcen_6173

10. (S)-3-Hydroxydodecanoyl-CoA hydro-lyase (MNXR1869_i), EC 4.2.1.17, 4.2.1.74
   H2O + trans-dodec-2-enoyl-CoA(4-) <=> (S)-3-hydroxylauroyl-CoA  (intracellular)
   Genes: Bcen_2297 or Bcen_2561

11. primary_alcohol:NAD+ oxidoreductase (MNXR5765_i), EC 1.1.1.1, 1.1.1.71
   H(+) + NADH(2-) + aldehyde <=> NAD(+) + a primary alcohol  (intracellular)
   Genes: Bcen_1994 or Bcen_3928 or Bcen_4360 or Bcen_4742 or MetaCyc_GHKX_6401_MONOMER or MetaCyc_GHKX_3776_MONOMER or MetaCyc_GHKX_3798_MONOMER or MetaCyc_GHKX_4038_MONOMER or MetaCyc_GHKX_4201_MONOMER or MetaCyc_GHKX_4633_MONOMER or MetaCyc_GHKX_4793_MONOMER or MetaCyc_GHKX_5102_MONOMER or MetaCyc_GHKX_5538_MONOMER or MetaCyc_GHKX_780_MONOMER or MetaCyc_GHKX_886_MONOMER or MetaCyc_GHKX_1347_MONOMER or MetaCyc_GHKX_1681_MONOMER or MetaCyc_GHKX_1719_MONOMER or MetaCyc_GHKX_2038_MONOMER or MetaCyc_GHKX_2537_MONOMER or MetaCyc_GHKX_2669_MONOMER or MetaCyc_GHKX_4434_MONOMER

12. Alkane,reduced-rubredoxin:oxygen 1-oxidoreductase (MNXR59350_i), EC 1.14.15.3
   A + dioxygen + a reduced rubredoxin <=> H2O + an oxidized rubredoxin + a primary alcohol  (intracellular)
   Genes: Bcen_0501

13. Fatty acid,reduced rubredoxin:oxygen oxidoreductase (omega-hydroxylating) (MNXR59243_i), EC 1.14.15.3
   H2O + an oxidized rubredoxin + omega-hydroxy fatty acid <=> dioxygen + a reduced rubredoxin + fatty acid anion  (intracellular)
   Genes: Bcen_0501

14. rubredoxin:NAD+ oxidoreductase (MNXR20782_i), EC 1.18.1.1, 1.18.1.3, 1.18.1.4
   H(+) + 2 a reduced rubredoxin + NAD(+) <=> NADH(2-) + 2 an oxidized rubredoxin  (intracellular)
   Genes: Bcen_2069 or Bcen_3668 or Bcen_4585

15. (S)-3-Hydroxytetradecanoyl-CoA:NAD+ oxidoreductase (MNXR2905_i), EC 1.1.1.211, 1.1.1.35
   H(+) + NADH(2-) + 3-oxotetradecanoyl-CoA <=> (S)-3-hydroxytetradecanoyl-CoA + NAD(+)  (intracellular)
   Genes: Bcen_2108 or Bcen_2265 or Bcen_6173

16. (S)-3-Hydroxytetradecanoyl-CoA hydro-lyase (MNXR1870_i), EC 4.2.1.17, 4.2.1.74
   H2O + trans-tetradec-2-enoyl-CoA <=> (S)-3-hydroxytetradecanoyl-CoA  (intracellular)
   Genes: Bcen_2297 or Bcen_2561

17. Aldehyde:NAD+ oxidoreductase (MNXR5569_i), EC 1.2.1.3, 1.2.1.5
   H2O + aldehyde + NAD(+) <=> 2 H(+) + NADH(2-) + fatty acid anion  (intracellular)
   Genes: Bcen_1806 or Bcen_2528 or Bcen_2921 or Bcen_3097 or Bcen_4580 or Bcen_5539 or MetaCyc_GHKX_5755_MONOMER or MetaCyc_GHKX_5808_MONOMER or MetaCyc_GHKX_6419_MONOMER or MetaCyc_GHKX_6534_MONOMER or MetaCyc_GHKX_6577_MONOMER or MetaCyc_GHKX_6583_MONOMER or MetaCyc_GHKX_3114_MONOMER or MetaCyc_GHKX_3141_MONOMER or MetaCyc_GHKX_3171_MONOMER or MetaCyc_GHKX_4303_MONOMER or MetaCyc_GHKX_4655_MONOMER or MetaCyc_GHKX_5301_MONOMER or MetaCyc_GHKX_2016_MONOMER or MetaCyc_GHKX_2505_MONOMER or MetaCyc_GHKX_2577_MONOMER or MetaCyc_GHKX_5616_MONOMER or MetaCyc_GHKX_3385_MONOMER or MetaCyc_GHKX_1849_MONOMER or MetaCyc_GHKX_2423_MONOMER or MetaCyc_GHKX_2990_MONOMER

18. Fatty acid,reduced-flavoprotein:oxygen oxidoreductase (omega-hydroxylating) (MNXR59244_i), EC 1.14.15.3
   H2O + an oxidized flavoprotein + omega-hydroxy fatty acid <=> a reduced flavoprotein + dioxygen + fatty acid anion  (intracellular)
   Genes: Bcen_0501

19. (S)-3-Hydroxyhexadecanoyl-CoA:NAD+ oxidoreductase (MNXR2906_i), EC 1.1.1.211, 1.1.1.35
   H(+) + NADH(2-) + 3-oxopalmitoyl-CoA(4-) <=> NAD(+) + (S)-3-hydroxypalmitoyl-CoA  (intracellular)
   Genes: Bcen_2108 or Bcen_2265 or Bcen_6173

20. (S)-3-Hydroxyhexadecanoyl-CoA hydro-lyase (MNXR1871_i), EC 4.2.1.17, 4.2.1.74
   H2O + (E)-hexadec-2-enoyl-CoA <=> (S)-3-hydroxypalmitoyl-CoA  (intracellular)
   Genes: Bcen_2297 or Bcen_2561

21. Butanoyl-CoA:oxygen 2-oxidoreductase (MNXR54960_i), EC 1.3.3.6, 1.3.8.1, 1.3.8.7, 1.3.99.-, 1.3.99.2, 1.3.99.3
   H(+) + crotonoyl-CoA(4-) + FADH2 <=> H(+) + butanoyl-CoA + FAD  (intracellular)
   Genes: Bcen_4153 or Bcen_5016 or Bcen_5651 or Bcen_5810

22. butanoyl-CoA:acetyl-CoA C-butanoyltransferase (MNXR343_i), EC 2.3.1.155, 2.3.1.16, 2.3.1.9
   CoA + 3-oxohexanoyl-CoA <=> acetyl-CoA(4-) + butanoyl-CoA  (intracellular)
   Genes: Bcen_1553 or Bcen_1599 or Bcen_2158 or Bcen_2563 or Bcen_2998 or Bcen_6175 or Bcen_6289 or Bcen_2107

23. Hexanoyl-CoA:acetyl-CoA C-acyltransferase (MNXR344_i), EC 2.3.1.155, 2.3.1.16, 2.3.1.9
   CoA + 3-oxooctanoyl-CoA <=> acetyl-CoA(4-) + hexanoyl-CoA  (intracellular)
   Genes: Bcen_2107

24. Octanoyl-CoA:acetyl-CoA C-acyltransferase (MNXR345_i), EC 2.3.1.155, 2.3.1.16, 2.3.1.9
   CoA + 3-oxodecanoyl-CoA <=> acetyl-CoA(4-) + octanoyl-CoA(4-)  (intracellular)
   Genes: Bcen_2107

25. Decanoyl-CoA:acetyl-CoA C-acyltransferase (MNXR346_i), EC 2.3.1.155, 2.3.1.16, 2.3.1.9
   CoA + 3-oxolauroyl-CoA <=> acetyl-CoA(4-) + decanoyl-CoA  (intracellular)
   Genes: Bcen_2107

26. Lauroyl-CoA:acetyl-CoA C-acyltransferase (MNXR347_i), EC 2.3.1.155, 2.3.1.16, 2.3.1.9
   CoA + 3-oxotetradecanoyl-CoA <=> acetyl-CoA(4-) + lauroyl-CoA(4-)  (intracellular)
   Genes: Bcen_2107

27. myristoyl-CoA:acetylCoA C-myristoyltransferase (MNXR348_i), EC 2.3.1.155, 2.3.1.16, 2.3.1.9
   CoA + 3-oxopalmitoyl-CoA(4-) <=> acetyl-CoA(4-) + myristoyl-CoA(4-)  (intracellular)
   Genes: Bcen_2107

28. Acetyl-CoA:acetyl-CoA C-acetyltransferase (MNXR341_i), EC 2.3.1.16, 2.3.1.9
   CoA + acetoacetyl-CoA(4-) <=> 2 acetyl-CoA(4-)  (intracellular)
   Genes: Bcen_1553 or Bcen_1599 or Bcen_2158 or Bcen_2563 or Bcen_2998 or Bcen_6175 or Bcen_6289

29. Tetradecanoyl-CoA:(acceptor) 2,3-oxidoreductase (MNXR54965_i), EC 1.3.3.6, 1.3.8.7, 1.3.8.8, 1.3.8.9, 1.3.99.-, 1.3.99.13, 1.3.99.3
   H(+) + myristoyl-CoA(4-) + FAD <=> H(+) + FADH2 + trans-tetradec-2-enoyl-CoA  (intracellular)
   Genes: Bcen_4153 or Bcen_5016 or Bcen_5651 or Bcen_5810

30. Lauroyl-CoA:(acceptor) 2,3-oxidoreductase (MNXR54964_i), EC 1.3.3.6, 1.3.8.7, 1.3.8.8, 1.3.99.-, 1.3.99.13, 1.3.99.3
   H(+) + lauroyl-CoA(4-) + FAD <=> H(+) + FADH2 + trans-dodec-2-enoyl-CoA(4-)  (intracellular)
   Genes: Bcen_4153 or Bcen_5016 or Bcen_5651 or Bcen_5810

31. Decanoyl-CoA:(acceptor) 2,3-oxidoreductase (MNXR54963_i), EC 1.3.3.6, 1.3.8.7, 1.3.8.8, 1.3.99.-, 1.3.99.13, 1.3.99.3
   H(+) + FADH2 + trans-dec-2-enoyl-CoA <=> H(+) + decanoyl-CoA + FAD  (intracellular)
   Genes: Bcen_4153 or Bcen_5016 or Bcen_5651 or Bcen_5810

32. Octanoyl-CoA:oxygen 2-oxidoreductase (MNXR54962_i), EC 1.3.3.6, 1.3.8.7, 1.3.8.8, 1.3.99.-, 1.3.99.13, 1.3.99.3
   H(+) + octanoyl-CoA(4-) + FAD <=> H(+) + FADH2 + trans-oct-2-enoyl-CoA  (intracellular)
   Genes: Bcen_4153 or Bcen_5016 or Bcen_5651 or Bcen_5810

33. Hexanoyl-CoA:(acceptor) 2,3-oxidoreductase (MNXR54961_i), EC 1.3.3.6, 1.3.8.1, 1.3.8.7, 1.3.8.8, 1.3.99.-, 1.3.99.13, 1.3.99.2, 1.3.99.3
   H(+) + FADH2 + trans-hex-2-enoyl-CoA <=> H(+) + hexanoyl-CoA + FAD  (intracellular)
   Genes: Bcen_4153 or Bcen_5016 or Bcen_5651 or Bcen_5810

34. Glutaryl-CoA:(acceptor) 2,3-oxidoreductase (decarboxylating) (MNXR55598_i), EC 1.3.8.6, 1.3.99.7
   H(+) + CO(2) + crotonoyl-CoA(4-) + FADH2 <=> 2 H(+) + glutaryl-CoA(5-) + FAD  (intracellular)
   Genes: Bcen_0330

35. Palmitoyl-CoA:oxygen 2-oxidoreductase (MNXR54966_i), EC 1.3.3.6, 1.3.8.7, 1.3.8.8, 1.3.8.9, 1.3.99.-, 1.3.99.13, 1.3.99.3
   H(+) + palmitoyl-CoA + FAD <=> H(+) + FADH2 + (E)-hexadec-2-enoyl-CoA  (intracellular)
   Genes: Bcen_4153 or Bcen_5016 or Bcen_5651 or Bcen_5810

36. Palmitate:CoA ligase (AMP-forming) (MNXR2003_i), EC 6.2.1.12, 6.2.1.3
   diphosphate(3-) + AMP + palmitoyl-CoA <=> palmitate + CoA + ATP  (intracellular)
   Genes: Bcen_0064 or Bcen_1054 or Bcen_1557 or Bcen_4907 or MetaCyc_GHKX_2193_MONOMER